Organism: Homo sapiens
Category: Metabolic

Summary:
A triglyceride (TG, triacylglycerol, TAG, or triacylglyceride) is an ester derived from glycerol and three fatty acids. Triglycerides are the main constituents of body fat in humans and other animals, as well as vegetable fat. They are also present in the blood to enable the bidirectional transference of adipose fat and blood glucose from the liver, and are a major component of human skin oils. (Wikipedia) De novo biosynthesis of triglycerides is also known as the phosphatidic acid pathway, and it is mainly associated with the liver and adipose tissue. All membrane-localized enzymes are coloured dark green in the image. First, dihydroxyacetone phosphate (or glycerone phosphate) from glycolysis is used by the cytosolic enzyme glycerol-3-phosphate dehydrogenase [NAD(+)] to synthesize sn-glycerol 3-phosphate. Second, the mitochondrial outer membrane enzyme glycerol-3-phosphate acyltransferase esterifies an acyl-group to the sn-1 position of sn-glycerol 3-phosphate to form 1-acyl-sn-glycerol 3-phosphate (lysophosphatidic acid or LPA). The next three steps are localized to the endoplasmic reticulum membrane. The enzyme 1-acyl-sn-glycerol-3-phosphate acyltransferase converts LPA into phosphatidic acid (1,2-diacyl-sn-glycerol 3-phosphate) by esterifying an acyl-group to the sn-2 position of the glycerol backbone. Next, magnesium-dependent phosphatidate phosphatase catalyzes the conversion of phosphatidic acid into diacylglycerol. Last, the enzyme diacylglycerol O-acyltransferase synthesizes triacylglycerol from diacylglycerol and a fatty acyl-CoA.

Reactions and transport:
1. NADH + Dihydroxyacetone phosphate + Hydrogen Ion => NAD + Glycerol 3-phosphate; enzyme: Glycerol-3-phosphate dehydrogenase [NAD(+)], cytoplasmic (GPD1)
2. Isononadecanoyl-CoA + Glycerol 3-phosphate => Coenzyme A + LPA(i-19:0/0:0); enzyme: Glycerol-3-phosphate acyltransferase 1, mitochondrial (GPAM)
3. Anteisoheneicosanoyl-CoA + LPA(i-19:0/0:0) => Coenzyme A + PA(i-19:0/a-21:0); enzyme: 1-acyl-sn-glycerol-3-phosphate acyltransferase alpha (AGPAT1)
4. Water + PA(i-19:0/a-21:0) => Phosphate + DG(i-19:0/a-21:0/0:0); enzyme: Phosphatidate phosphatase LPIN1 (LPIN1)
5. Isopentadecanoyl-CoA + DG(i-19:0/a-21:0/0:0) => Coenzyme A + TG(i-19:0/a-21:0/i-15:0); enzyme: Diacylglycerol O-acyltransferase 1 (DGAT1)

Linked pathways:
Glycolysis via Dihydroxyacetone phosphate

Proteins:
Glycerol-3-phosphate acyltransferase 1, mitochondrial (GPAM, Q9HCL2); Glycerol-3-phosphate dehydrogenase [NAD(+)], cytoplasmic (GPD1, P21695); 1-acyl-sn-glycerol-3-phosphate acyltransferase alpha (AGPAT1, Q99943); Diacylglycerol O-acyltransferase 1 (DGAT1, O75907); Phosphatidate phosphatase LPIN1 (LPIN1, Q14693)

Metabolites:
Anteisoheneicosanoyl-CoA; Coenzyme A; DG(i-19:0/a-21:0/0:0); Dihydroxyacetone phosphate; Glycerol 3-phosphate; Hydrogen Ion; Isononadecanoyl-CoA; Isopentadecanoyl-CoA; LPA(i-19:0/0:0); NAD; NADH; PA(i-19:0/a-21:0); Phosphate; TG(i-19:0/a-21:0/i-15:0); Water

References:
PMID 18238778, PMID 21873652, PMID 16214399, PMID 8944226, PMID 24549054, PMID 7772607, PMID 14702039, PMID 17974005

Pathway: De Novo Triacylglycerol Biosynthesis TG(i-19:0/a-21:0/i-15:0) (SMP0039695, PW040599)